Citrate cycle (TCA cycle) in [Clostridium] hylemonae DSM 15053
Subsystem of . (ModelSEED/MicrobiomeNotebooks), a genome-scale metabolic model of [Clostridium] hylemonae DSM 15053. It holds 8 reactions and 8 genes.
The model file names no subsystems; reactions are grouped by the subsystem or pathway that their identifiers have in BiGG, VMH, KEGG or MetaCyc, so a group may be only a fragment of its pathway.

1. Pyruvate:carbon-dioxide ligase (ADP-forming), EC 6.4.1.1
   ATP + Pyruvate + H2CO3 <=> ADP + Phosphate + Oxaloacetate + H+  (cytosol)
   Genes: CNBDFB_06140

2. acetyl-CoA:oxaloacetate C-acetyltransferase (thioester-hydrolysing), EC 2.3.3.1, 2.3.3.16, 2.3.3.3
   H2O + Acetyl-CoA + Oxaloacetate => CoA + H+ + Citrate  (cytosol)
   Genes: CNBDFB_00485

3. citrate hydro-lyase (cis-aconitate-forming), EC 4.2.1.3, 4.2.1.4
   Citrate <=> H2O + cis-Aconitate  (cytosol)
   Genes: CNBDFB_17435

4. isocitrate hydro-lyase (cis-aconitate-forming), EC 4.2.1.3
   Isocitrate <=> H2O + cis-Aconitate  (cytosol)
   Genes: CNBDFB_17435

5. Succinate:CoA ligase (ADP-forming), EC 6.2.1.5
   ATP + CoA + Succinate <=> ADP + Phosphate + Succinyl-CoA  (cytosol)
   Genes: CNBDFB_13605 and CNBDFB_13610

6. (S)-malate hydro-lyase (fumarate-forming), EC 4.2.1.2
   L-Malate <=> H2O + Fumarate  (cytosol)
   Genes: CNBDFB_00140 or CNBDFB_00135

7. Isocitrate:NADP+ oxidoreductase (decarboxylating), EC 1.1.1.42
   NADP + Isocitrate <=> NADPH + H+ + Oxalosuccinate  (cytosol)
   Genes: CNBDFB_08105

8. oxalosuccinate carboxy-lyase (2-oxoglutarate-forming), EC 1.1.1.42, 4.1.1.-
   H+ + Oxalosuccinate => CO2 + 2-Oxoglutarate  (cytosol)
   Genes: CNBDFB_08105